AGORA2 Acinetobacter baumannii Naval 72: Citric acid cycle
Organism: Acinetobacter baumannii Naval 72
19 reactions and 22 genes.

- FADH2 + Ubiquinone-8 ⇌ FAD + Ubiquinol-8 in the cytosol. succinate dehyrdogenase (EC 1.3.99.1), encoded by (ACINNAV72_RS19165 and ACINNAV72_RS19170) or ACINNAV72_RS19155 or ACINNAV72_RS19160. MetaNetX MNXR84240.
- 3-Carboxy-1-hydroxypropyl-ThPP + lipoamide ⇌ S-Succinyldihydrolipoamide + Thiamine diphosphate in the cytosol. 3-Carboxy-1-hydroxypropyl-ThPP:lipoamide (EC 1.2.4.2), encoded by 903908.3.2957_11.peg or 903908.3.2958_12.peg or 903908.3.2959_13.peg. MetaNetX MNXR79613.
- 2-Oxoglutarate + H+ + Thiamine diphosphate → 3-Carboxy-1-hydroxypropyl-ThPP + CO2 in the cytosol. 2-oxoglutarate dehydrogenase (EC 1.2.4.2), encoded by 903908.3.2957_11.peg or 903908.3.2958_12.peg or 903908.3.2959_13.peg. MetaNetX MNXR70375.
- Citrate ⇌ cis-Aconitate + H2O in the cytosol. aconitase (half-reaction A, Citrate hydro-lyase) (EC 4.2.1.3), encoded by ACINNAV72_RS07635 or (ACINNAV72_RS07635 and ACINNAV72_RS19545). MetaNetX MNXR443.
- cis-Aconitate + H2O ⇌ Isocitrate in the cytosol. aconitase (half-reaction B, Isocitrate hydro-lyase) (EC 4.2.1.3), encoded by ACINNAV72_RS07635 or (ACINNAV72_RS19545 and ACINNAV72_RS07635). MetaNetX MNXR30609.
- Isocitrate + NADP+ → 2-Oxoglutarate + CO2 + NADPH in the cytosol. Isocitrate Dehydrogenase (NADP) (EC 1.1.1.42), encoded by 903908.3.2130_10.peg or 903908.3.2130_10.peg or 903908.3.2132_7.peg.
- Isocitrate → glyoxylate + Succinate in the cytosol. Isocitrate lyase (EC 4.1.3.1), encoded by 903908.3.3156_41.peg. MetaNetX MNXR31733.
- FAD + Succinate → FADH2 + Fumarate in the cytosol. succinate dehydrogenase, no gene assigned.
- Fumarate + Ubiquinol-8 → Ubiquinone-8 + Succinate in the cytosol. fumarate reductase (EC 1.3.99.1), no gene assigned.
- Ubiquinone-8 + Succinate → Fumarate + Ubiquinol-8 in the cytosol. succinate dehydrogenase (irreversible) (EC 1.3.5.2), encoded by 903908.3.2952_29.peg or 903908.3.2953_33.peg. MetaNetX MNXR69008.
- Fumarate + H2O ⇌ L-malate in the cytosol. Fumarase (EC 4.2.1.2), encoded by 903908.3.1887_34.peg or 903908.3.477_36.peg. Rhea 12463; KEGG R01082; MetaNetX MNXR99705.
- FAD + L-malate → FADH2 + Oxaloacetate in the cytosol. (S)-Malate:FAD oxidoreductase, irreversible, encoded by ACINNAV72_RS20515.
- Acetyl-CoA + H2O + Oxaloacetate → Citrate + CoA + H+ in the cytosol. citrate synthase (EC 2.3.3.1, 2.3.3.16, 2.3.3.3), no gene assigned.
- Citrate + CoA + H+ ⇌ Acetyl-CoA + H2O + Oxaloacetate in the cytosol. Oxaloacetate synthase, reversible (EC 2.3.3.1, 2.3.3.3, 4.1.3.7), encoded by 903908.3.2951.peg. MetaNetX MNXR1298.
- L-malate + NAD+ ⇌ H+ + NADH + Oxaloacetate in the cytosol. Malate Dehydrogenase (EC 1.1.1.299, 1.1.1.37), encoded by 903908.3.1548_38.peg. Rhea 21435; KEGG R00342; MetaNetX MNXR101439.
- L-malate + NAD+ → CO2 + NADH + Pyruvate in the cytosol. malic enzyme (NAD) (EC 1.1.1.38), encoded by ACINNAV72_RS21885. MetaNetX MNXR3470.
- Menaquinone 8 + Succinate → Fumarate + Menaquinol 8 in the cytosol. succinate dehydrogenase (irreversible) (menaquinone8), encoded by 903908.3.2952_29.peg or 903908.3.2953_33.peg.
- ATP + CoA + Succinate ⇌ ADP + phosphate + Succinyl-CoA in the cytosol. succinyl-CoA synthetase (ADP-forming) (EC 6.2.1.5), encoded by 903908.3.2960_21.peg or 903908.3.2961_20.peg. MetaNetX MNXR4958.
- dihydrolipoamide + Succinyl-CoA → S-Succinyldihydrolipoamide + CoA in the cytosol. succinyl-CoA:enzyme N6-(dihydrolipoyl)lysine S-succinyltransferase, irreversible, encoded by 903908.3.2957_11.peg or 903908.3.2958_12.peg or 903908.3.2959_13.peg.